One subsystem of AGORA 1.03 Lactobacillus crispatus 125-2-CHN, a genome-scale metabolic model of Lactobacillus crispatus 125-2-CHN: 4 reactions and 6 genes.

- N(2)-acetyl-L-ornithine + H2O ⇌ acetate + Ornithine in the cytosol. Acetylornithine deacetylase, reversible, encoded by 575595.3.peg.669 and 575595.3.peg.670.
- Carbamoyl phosphate + Ornithine ⇌ L-citrulline + H+ + phosphate in the cytosol. ornithine carbamoyltransferase (EC 2.1.3.3), encoded by 575595.3.peg.470 and 575595.3.peg.471.
- H+ + Ornithine → CO2 + Putrescine in the cytosol. Ornithine Decarboxylase (EC 4.1.1.17), encoded by 575595.3.peg.309 or 575595.3.peg.743.
- L-Glutamate 5-semialdehyde → 1-Pyrroline-5-carboxylate + H2O + H+ in the cytosol. L-Glutamate 5-Semialdehyde Dehydratase (Spontaneous), no gene assigned.

Genes: 575595.3.peg.669, 575595.3.peg.670, 575595.3.peg.470, 575595.3.peg.471, 575595.3.peg.309, 575595.3.peg.743

Subsystem: Urea cycle